Gut microbiome atlas model msp_1570: Glycine, serine and threonine metabolism
Organism: Porphyromonas asaccharolytica (metagenomic species pangenome msp_1570)
13 reactions.
The model file names no subsystems; reactions are grouped by the subsystem or pathway that their identifiers have in BiGG, VMH, KEGG or MetaCyc, so a group may be only a fragment of its pathway.

1. Succinyl-CoA:glycine C-succinyl-transferase(decarboxylating), EC 2.3.1.29, 2.3.1.37
   CoA + L-2-Amino-acetoacetate -> Acetyl-CoA + Glycine  (cytosol)

2. glycine:lipoylprotein oxidoreductase (decarboxylating and, EC 1.4.4.2
   Glycine + H+ + Lipoylprotein -> CO2 + S-Aminomethyldihydrolipoylprotein  (cytosol)

3. S-aminomethyldihydrolipoylprotein:(6S)-tetrahydrofolate, EC 2.1.2.10
   Tetrahydrofolate + S-Aminomethyldihydrolipoylprotein <-> NH3 + 5-10-Methylenetetrahydrofolate + Dihydrolipolprotein  (cytosol)

4. dihydrolipoylprotein:NAD+ oxidoreductase, EC 1.8.1.4
   NAD + Dihydrolipolprotein <-> NADH + H+ + Lipoylprotein  (cytosol)

5. ATP:L-aspartate 4-phosphotransferase, EC 2.7.2.4
   ATP + L-Aspartate + H+ <-> ADP + 4-Phospho-L-aspartate  (cytosol)

6. L-Aspartate-4-semialdehyde:NADP+ oxidoreductase (phosphorylating), EC 1.2.1.11
   NADP + Phosphate + L-Aspartate4-semialdehyde <-> NADPH + 4-Phospho-L-aspartate  (cytosol)

7. L-O-Phosphoserine phosphohydrolase, EC 3.1.3.3
   H2O + phosphoserine -> Phosphate + L-Serine + H+  (cytosol)

8. L-serine ammonia-lyase, EC 4.2.1.13, 4.3.1.15, 4.3.1.17, 4.3.1.19
   L-Serine -> NH3 + Pyruvate  (cytosol)

9. L-threonine ammonia-lyase, EC 4.3.1.19
   L-Threonine -> NH3 + 2-Oxobutyrate  (cytosol)

10. L-Homoserine:NADP+ oxidoreductase, EC 1.1.1.3
   NADPH + H+ + L-Aspartate4-semialdehyde -> NADP + L-Homoserine  (cytosol)

11. 3-Phosphoserine:2-oxoglutarate aminotransferase, EC 2.6.1.52
   2-Oxoglutarate + phosphoserine <-> L-Glutamate + 3-Phosphonooxypyruvate  (cytosol)

12. 3-Phospho-D-glycerate:NAD+ 2-oxidoreductase, EC 1.1.1.95
   NADH + H+ + 3-Phosphonooxypyruvate -> NAD + 3-Phosphoglycerate  (cytosol)

13. L-2,4-diaminobutanoate carboxy-lyase, EC 4.1.1.86
   H+ + L-2,4-Diaminobutyrate -> CO2 + 1,3-Propanediamine  (cytosol)